Pathway: Microbial metabolism in diverse environments - Hoskinsella hominis
KEGG pathway ehn01120
Organism: Hoskinsella hominis (Prokaryotes > Bacteria > other Bacillota > Hoskinsella)
Genes are placed on KEGG's reference pathway by orthology. The organism may not use every step.
Class: Pathway map

Phosphate acetyltransferase-acetate kinase pathway, acetyl-CoA => acetate (module M00579, complete in this genome):
(1) Acetyl-CoA <=> Acetyl phosphate. Acetyl-CoA + Orthophosphate <=> CoA + Acetyl phosphate (R00230, EC 2.3.1.8). Catalysed by phosphate acetyltransferase: pta (H9Q80_01670), pta (H9Q80_14465).
(2) Acetyl phosphate <=> Acetate. ATP + Acetate <=> ADP + Acetyl phosphate (R00315, EC 2.7.2.1). Catalysed by acetate kinase: H9Q80_16515.

Reductive pentose phosphate cycle (Calvin cycle) (module M00165, partly present):
(1) CO2 + D-Ribulose 1,5-bisphosphate <=> 3-Phospho-D-glycerate. Reaction R00024. No gene is listed for this step.
(2) 3-Phospho-D-glycerate <=> 3-Phospho-D-glyceroyl phosphate. ATP + 3-Phospho-D-glycerate <=> ADP + 3-Phospho-D-glyceroyl phosphate (R01512, EC 2.7.2.3). Catalysed by phosphoglycerate kinase: H9Q80_01175.
(3) 3-Phospho-D-glyceroyl phosphate <=> D-Glyceraldehyde 3-phosphate. D-Glyceraldehyde 3-phosphate + Orthophosphate + NAD+ <=> 3-Phospho-D-glyceroyl phosphate + NADH + H+ (R01061, EC 1.2.1.12). Catalysed by glyceraldehyde 3-phosphate dehydrogenase (phosphorylating): gap (H9Q80_19365).
(4) D-Glyceraldehyde 3-phosphate <=> Glycerone phosphate (R01015, EC 5.3.1.1). Catalysed by triosephosphate isomerase (TIM): H9Q80_01170.
(5) D-Glyceraldehyde 3-phosphate + Glycerone phosphate <=> D-Fructose 1,6-bisphosphate. D-Fructose 1,6-bisphosphate <=> Glycerone phosphate + D-Glyceraldehyde 3-phosphate (R01068, EC 4.1.2.13). Catalysed by fructose-bisphosphate aldolase, class I: H9Q80_08510; fructose-bisphosphate aldolase, class II: fba (H9Q80_02775), H9Q80_04850.
(6) D-Fructose 1,6-bisphosphate <=> D-Fructose 6-phosphate. Reaction R00762. No gene is listed for this step.
(7) D-Fructose 6-phosphate + D-Glyceraldehyde 3-phosphate <=> D-Erythrose 4-phosphate + D-Xylulose 5-phosphate (R01067, EC 2.2.1.1). Catalysed by transketolase: H9Q80_03420, H9Q80_03425, H9Q80_05035, H9Q80_05040, H9Q80_07820, H9Q80_07825, H9Q80_10370, H9Q80_10375, H9Q80_11160, H9Q80_11165, H9Q80_11545, H9Q80_11550.
(8) D-Erythrose 4-phosphate + Glycerone phosphate <=> Sedoheptulose 1,7-bisphosphate. Sedoheptulose 1,7-bisphosphate <=> Glycerone phosphate + D-Erythrose 4-phosphate (R01829, EC 4.1.2.13). Catalysed by fructose-bisphosphate aldolase, class I: H9Q80_08510; fructose-bisphosphate aldolase, class II: fba, H9Q80_04850.
(9) From the product of step 7: D-Erythrose 4-phosphate + D-Fructose 6-phosphate <=> Sedoheptulose 7-phosphate + D-Glyceraldehyde 3-phosphate. Reaction R08575. No gene is listed for this step.
(10) From the product of step 8: Sedoheptulose 1,7-bisphosphate <=> Sedoheptulose 7-phosphate. Reaction R01845. No gene is listed for this step.
(11) Sedoheptulose 7-phosphate + D-Glyceraldehyde 3-phosphate <=> D-Ribose 5-phosphate + D-Xylulose 5-phosphate (R01641, EC 2.2.1.1). Catalysed by transketolase: H9Q80_03420, H9Q80_03425, H9Q80_05035, H9Q80_05040, H9Q80_07820, H9Q80_07825, H9Q80_10370, H9Q80_10375, H9Q80_11160, H9Q80_11165, H9Q80_11545, H9Q80_11550.
(12) D-Ribose 5-phosphate <=> D-Ribulose 5-phosphate (R01056, EC 5.3.1.6). Catalysed by ribose 5-phosphate isomerase B: rpiB (H9Q80_08205).
(13) From the product of step 11: D-Xylulose 5-phosphate <=> D-Ribulose 5-phosphate. D-Ribulose 5-phosphate <=> D-Xylulose 5-phosphate (R01529, EC 5.1.3.1). Catalysed by ribulose-phosphate 3-epimerase: rpe (H9Q80_12145).
(14) D-Ribulose 5-phosphate <=> D-Ribulose 1,5-bisphosphate. Reaction R01523. No gene is listed for this step.

Pentose phosphate pathway (Pentose phosphate cycle) (module M00004, partly present):
(1) beta-D-Glucose 6-phosphate <=> D-Glucono-1,5-lactone 6-phosphate. beta-D-Glucose 6-phosphate + NADP+ <=> D-Glucono-1,5-lactone 6-phosphate + NADPH + H+ (R02736, EC 1.1.1.363, 1.1.1.49). Catalysed by glucose-6-phosphate 1-dehydrogenase: zwf (H9Q80_09030). Alternatively: beta-D-Glucose 6-phosphate + NAD+ <=> D-Glucono-1,5-lactone 6-phosphate + NADH + H+ (R10907, EC 1.1.1.363). Catalysed by glucose-6-phosphate 1-dehydrogenase: zwf.
(2) D-Glucono-1,5-lactone 6-phosphate <=> 6-Phospho-D-gluconate. Reaction R02035. No gene is listed for this step.
(3) 6-Phospho-D-gluconate <=> D-Ribulose 5-phosphate. 6-Phospho-D-gluconate + NADP+ <=> D-Ribulose 5-phosphate + CO2 + NADPH + H+ (R01528, EC 1.1.1.44). Catalysed by 6-phosphogluconate dehydrogenase: gndA (H9Q80_09025). Alternatively: 6-Phospho-D-gluconate + NAD+ <=> D-Ribulose 5-phosphate + CO2 + NADH + H+ (R10221, EC 1.1.1.343). Catalysed by 6-phosphogluconate dehydrogenase: gndA.
(4) D-Ribulose 5-phosphate <=> D-Xylulose 5-phosphate. Reaction R01529 (rpe), as in step 13 of module M00165.
(5) From the product of step 3: D-Ribulose 5-phosphate <=> D-Ribose 5-phosphate. Reaction R01056 (rpiB), as in step 12 of module M00165.
(6) D-Ribose 5-phosphate + D-Xylulose 5-phosphate <=> Sedoheptulose 7-phosphate + D-Glyceraldehyde 3-phosphate. Reaction R01641 (H9Q80_03420, H9Q80_03425, H9Q80_05035, H9Q80_05040, H9Q80_07820, H9Q80_07825, H9Q80_10370, H9Q80_10375, H9Q80_11160, H9Q80_11165, H9Q80_11545, H9Q80_11550), as in step 11 of module M00165.
(7) Sedoheptulose 7-phosphate + D-Glyceraldehyde 3-phosphate <=> D-Erythrose 4-phosphate + D-Fructose 6-phosphate. Reaction R08575. No gene is listed for this step.
(8) D-Erythrose 4-phosphate + D-Xylulose 5-phosphate <=> D-Fructose 6-phosphate + D-Glyceraldehyde 3-phosphate. Reaction R01067 (H9Q80_03420, H9Q80_03425, H9Q80_05035, H9Q80_05040, H9Q80_07820, H9Q80_07825, H9Q80_10370, H9Q80_10375, H9Q80_11160, H9Q80_11165, H9Q80_11545, H9Q80_11550), as in step 7 of module M00165.
(9) D-Fructose 6-phosphate <=> alpha-D-Glucose 6-phosphate. Reaction R13199. No gene is listed for this step.
(10) alpha-D-Glucose 6-phosphate <=> beta-D-Glucose 6-phosphate. Reaction R02739. No gene is listed for this step.

Ascorbate degradation, ascorbate => D-xylulose-5P (module M00550, partly present):
(1) Ascorbate <=> L-Ascorbate 6-phosphate. Protein N(pi)-phospho-L-histidine + Ascorbate <=> Protein histidine + L-Ascorbate 6-phosphate (R07671, EC 2.7.1.194). Catalysed by ascorbate PTS system EIIA or EIIAB component: H9Q80_05070; ascorbate PTS system EIIB component: H9Q80_03460, H9Q80_04815, H9Q80_05060, H9Q80_05105; ascorbate PTS system EIIC component: H9Q80_03455, H9Q80_04820, H9Q80_05065, H9Q80_05100, H9Q80_05170.
(2) L-Ascorbate 6-phosphate <=> 3-Dehydro-L-gulonate 6-phosphate. L-Ascorbate 6-phosphate + H2O <=> 3-Dehydro-L-gulonate 6-phosphate (R07677, EC 3.1.1.-). Catalysed by L-ascorbate 6-phosphate lactonase: ulaG (H9Q80_05075).
(3) 3-Dehydro-L-gulonate 6-phosphate <=> L-Xylulose 5-phosphate. Reaction R07125. No gene is listed for this step.
(4) L-Xylulose 5-phosphate <=> L-Ribulose 5-phosphate. L-Ribulose 5-phosphate <=> L-Xylulose 5-phosphate (R03244, EC 5.1.3.22). Catalysed by L-ribulose-5-phosphate 3-epimerase: H9Q80_05045.
(5) L-Ribulose 5-phosphate <=> D-Xylulose 5-phosphate (R05850, EC 5.1.3.4). Catalysed by L-ribulose-5-phosphate 4-epimerase: araD (H9Q80_05050), araD (H9Q80_07795).

Semi-phosphorylative Entner-Doudoroff pathway, gluconate => glycerate-3P (module M00308, partly present):
(1) D-Gluconic acid <=> 2-Dehydro-3-deoxy-D-gluconate. Reaction R01538. No gene is listed for this step.
(2) 2-Dehydro-3-deoxy-D-gluconate <=> 2-Dehydro-3-deoxy-6-phospho-D-gluconate. ATP + 2-Dehydro-3-deoxy-D-gluconate <=> ADP + 2-Dehydro-3-deoxy-6-phospho-D-gluconate (R01541, EC 2.7.1.45). Catalysed by 2-dehydro-3-deoxygluconokinase: H9Q80_02750, H9Q80_04890.
(3) 2-Dehydro-3-deoxy-6-phospho-D-gluconate <=> D-Glyceraldehyde 3-phosphate + Pyruvate (R05605, EC 4.1.2.14). Catalysed by 2-dehydro-3-deoxyphosphogluconate aldolase / (4S)-4-hydroxy-2-oxoglutarate aldolase: H9Q80_03430, H9Q80_04895.
(4) D-Glyceraldehyde 3-phosphate <=> 3-Phospho-D-glyceroyl phosphate. Reaction R01061 (gap), as in step 3 of module M00165.
(5) 3-Phospho-D-glyceroyl phosphate <=> 3-Phospho-D-glycerate. Reaction R01512 (H9Q80_01175), as in step 2 of module M00165.

Further reactions:
  Acetyl-CoA <=> Malonyl-CoA. ATP + Acetyl-CoA + HCO3- <=> ADP + Orthophosphate + Malonyl-CoA (R00742, EC 6.4.1.2). Catalysed by acetyl-CoA carboxylase, biotin carboxylase subunit: accC (H9Q80_13105); acetyl-CoA carboxylase carboxyl transferase subunit alpha: H9Q80_13115; acetyl-CoA carboxylase carboxyl transferase subunit beta: H9Q80_13110; acetyl-CoA carboxylase biotin carboxyl carrier protein: H9Q80_13100.
  Fumarate <=> (S)-Malate. (S)-Malate <=> Fumarate + H2O (R01082, EC 4.2.1.2). Catalysed by fumarate hydratase, class II: fumC (H9Q80_13285).
  Acetoacetyl-CoA <=> Acetyl-CoA. 2 Acetyl-CoA <=> CoA + Acetoacetyl-CoA (R00238, EC 2.3.1.9). Catalysed by acetyl-CoA C-acetyltransferase: H9Q80_17965.
  Isocitrate <=> cis-Aconitate. Isocitrate <=> cis-Aconitate + H2O (R01900, EC 4.2.1.3). Catalysed by aconitate hydratase A / 2-methylisocitrate dehydratase: H9Q80_13770.
  cis-Aconitate <=> Citrate. Citrate <=> cis-Aconitate + H2O (R01325, EC 4.2.1.3). Catalysed by aconitate hydratase A / 2-methylisocitrate dehydratase: H9Q80_13770.
  Oxaloacetate + Acetyl-CoA <=> Citrate. Citrate + CoA <=> Acetyl-CoA + H2O + Oxaloacetate (R00351, EC 2.3.3.5). Catalysed by 2-methylcitrate synthase: H9Q80_13775.
  2-Oxoglutarate <=> L-Glutamate. L-Glutamate + NADP+ + H2O <=> 2-Oxoglutarate + Ammonia + NADPH + H+ (R00248, EC 1.4.1.13, 1.4.1.4). Catalysed by glutamate dehydrogenase (NADP+): gdhA (H9Q80_14880); glutamate synthase (NADPH) small chain: gltA (H9Q80_17625).
  Glycine <=> L-Serine. 5,10-Methylenetetrahydrofolate + Glycine + H2O <=> Tetrahydrofolate + L-Serine (R00945, EC 2.1.2.1). Catalysed by glycine hydroxymethyltransferase: H9Q80_08220.
  D-Glycerate <=> 2-Phospho-D-glycerate. D-Glycerate + ATP <=> 2-Phospho-D-glycerate + ADP (R08572, EC 2.7.1.165). Catalysed by glycerate 2-kinase: H9Q80_11650.
  2-Phospho-D-glycerate <=> Phosphoenolpyruvate. 2-Phospho-D-glycerate <=> Phosphoenolpyruvate + H2O (R00658, EC 4.2.1.11). Catalysed by enolase 1/2/3: eno (H9Q80_19315).
  (3S)-3-Hydroxyadipyl-CoA <=> 3-Oxoadipyl-CoA. (3S)-3-Hydroxyadipyl-CoA + NAD+ <=> 3-Oxoadipyl-CoA + NADH + H+ (R06941, EC 1.1.1.157). Catalysed by 3-hydroxybutyryl-CoA dehydrogenase: H9Q80_17945.
  Formate + Tetrahydrofolate <=> 10-Formyltetrahydrofolate. Tetrahydrofolate + Formate + ATP <=> ADP + Orthophosphate + 10-Formyltetrahydrofolate (R00943, EC 6.3.4.3). Catalysed by formate--tetrahydrofolate ligase: H9Q80_07715.
  10-Formyltetrahydrofolate <=> 5,10-Methenyltetrahydrofolate. 5,10-Methenyltetrahydrofolate + H2O <=> 10-Formyltetrahydrofolate + H+ (R01655, EC 3.5.4.9). Catalysed by methylenetetrahydrofolate dehydrogenase (NADP+) / methenyltetrahydrofolate cyclohydrolase: folD (H9Q80_02915).
  5,10-Methenyltetrahydrofolate <=> 5,10-Methylenetetrahydrofolate. 5,10-Methylenetetrahydrofolate + NADP+ <=> 5,10-Methenyltetrahydrofolate + NADPH (R01220, EC 1.5.1.5). Catalysed by methylenetetrahydrofolate dehydrogenase (NADP+) / methenyltetrahydrofolate cyclohydrolase: folD.
  L-Aspartate <=> 4-Phospho-L-aspartate. ATP + L-Aspartate <=> ADP + 4-Phospho-L-aspartate (R00480, EC 2.7.2.4). Catalysed by aspartate kinase: H9Q80_08395, H9Q80_10660, H9Q80_10735.
  4-Phospho-L-aspartate <=> L-Aspartate 4-semialdehyde. L-Aspartate 4-semialdehyde + Orthophosphate + NADP+ <=> 4-Phospho-L-aspartate + NADPH + H+ (R02291, EC 1.2.1.11). Catalysed by aspartate-semialdehyde dehydrogenase: H9Q80_10665.
  D-Fructose 6-phosphate <=> D-Fructose 1,6-bisphosphate. ATP + D-Fructose 6-phosphate <=> ADP + D-Fructose 1,6-bisphosphate (R00756, EC 2.7.1.11). Catalysed by 6-phosphofructokinase 1: pfkA (H9Q80_15110).
  Sulfite <=> Hydrogen sulfide. Hydrogen sulfide + 3 NADP+ + 3 H2O <=> Sulfite + 3 NADPH + 3 H+ (R00858, EC 1.8.1.2). Catalysed by anaerobic sulfite reductase subunit C: asrC (H9Q80_13035); anaerobic sulfite reductase subunit A: asrA (H9Q80_13045); anaerobic sulfite reductase subunit B: asrB (H9Q80_13040).
  (Z)-But-2-ene-1,2,3-tricarboxylate <=> (2S,3R)-3-Hydroxybutane-1,2,3-tricarboxylate. (2S,3R)-3-Hydroxybutane-1,2,3-tricarboxylate <=> (Z)-But-2-ene-1,2,3-tricarboxylate + H2O (R04425, EC 4.2.1.99). Catalysed by aconitate hydratase A / 2-methylisocitrate dehydratase: H9Q80_13770.
  Acetaldehyde <=> Acetate. Acetaldehyde + NAD+ + H2O <=> Acetate + NADH + H+ (R00710, EC 1.2.1.3). Catalysed by aldehyde dehydrogenase (NAD+): H9Q80_13880.
  Pyruvate <=> Phosphoenolpyruvate. ATP + Pyruvate <=> ADP + Phosphoenolpyruvate (R00200, EC 2.7.1.40). Catalysed by pyruvate kinase: pyk (H9Q80_15115).
  Phosphonoacetaldehyde <=> Acetaldehyde. Phosphonoacetaldehyde + H2O <=> Acetaldehyde + Orthophosphate (R00747, EC 3.11.1.1). Catalysed by phosphonoacetaldehyde hydrolase: H9Q80_18765.
  Pyruvate <=> Acetyl-CoA. Acetyl-CoA + Formate <=> CoA + Pyruvate (R00212, EC 2.3.1.54). Catalysed by formate C-acetyltransferase: pflB (H9Q80_10180).
  (S)-3-Hydroxybutanoyl-CoA <=> Acetoacetyl-CoA. (S)-3-Hydroxybutanoyl-CoA + NADP+ <=> Acetoacetyl-CoA + NADPH + H+ (R01976, EC 1.1.1.157). Catalysed by 3-hydroxybutyryl-CoA dehydrogenase: H9Q80_17945.
  L-Glutamate <=> L-Glutamine. 2 L-Glutamate + NADP+ <=> L-Glutamine + 2-Oxoglutarate + NADPH + H+ (R00114, EC 1.4.1.13). Catalysed by glutamate synthase (NADPH) small chain: gltA.
  L-Glutamate <=> L-Glutamyl-tRNA(Glu). tRNA(Glu) + L-Glutamate + ATP <=> L-Glutamyl-tRNA(Glu) + Diphosphate + AMP (R05578, EC 6.1.1.17). Catalysed by glutamyl-tRNA synthetase: H9Q80_11240.
  Isocitrate <=> 2-Oxoglutarate. Isocitrate + NAD+ <=> 2-Oxoglutarate + CO2 + NADH + H+ (R00709, EC 1.1.1.41). Catalysed by isocitrate dehydrogenase (NAD+): H9Q80_13780.
  3-Phospho-D-glycerate <=> 3-Phosphonooxypyruvate. 3-Phospho-D-glycerate + NAD+ <=> 3-Phosphonooxypyruvate + NADH + H+ (R01513, EC 1.1.1.95). Catalysed by D-3-phosphoglycerate dehydrogenase / 2-oxoglutarate reductase: H9Q80_03595, H9Q80_11330.
  D-Fructose 6-phosphate <=> D-Fructose 1,6-bisphosphate. Diphosphate + D-Fructose 6-phosphate <=> Orthophosphate + D-Fructose 1,6-bisphosphate (R00764, EC 2.7.1.90). Catalysed by diphosphate-dependent phosphofructokinase: H9Q80_13010.
  D-Ribose 5-phosphate <=> 5-Phospho-alpha-D-ribose 1-diphosphate. ATP + D-Ribose 5-phosphate <=> AMP + 5-Phospho-alpha-D-ribose 1-diphosphate (R01049, EC 2.7.6.1). Catalysed by ribose-phosphate pyrophosphokinase: H9Q80_07160.
  L-Serine <=> 5,10-Methylenetetrahydromethanopterin. L-Serine + 5,6,7,8-Tetrahydromethanopterin <=> 5,10-Methylenetetrahydromethanopterin + Glycine + H2O (R09099, EC 2.1.2.1). Catalysed by glycine hydroxymethyltransferase: H9Q80_08220.
  2-Phospho-D-glycerate <=> 3-Phospho-D-glycerate (R01518, EC 5.4.2.12). Catalysed by 2,3-bisphosphoglycerate-independent phosphoglycerate mutase: H9Q80_06925.
  2-Dehydro-3-deoxy-D-gluconate <=> (4S)-4,6-Dihydroxy-2,5-dioxohexanoate. 2-Dehydro-3-deoxy-D-gluconate + NAD+ <=> (4S)-4,6-Dihydroxy-2,5-dioxohexanoate + NADH + H+ (R01542, EC 1.1.1.127). Catalysed by 2-dehydro-3-deoxy-D-gluconate 5-dehydrogenase: H9Q80_12590.
  L-Aspartate 4-semialdehyde <=> (2S,4S)-4-Hydroxy-2,3,4,5-tetrahydrodipicolinate. L-Aspartate 4-semialdehyde + Pyruvate <=> (2S,4S)-4-Hydroxy-2,3,4,5-tetrahydrodipicolinate + H2O (R10147, EC 4.3.3.7). Catalysed by 4-hydroxy-tetrahydrodipicolinate synthase: dapA (H9Q80_03440), H9Q80_08390.
  Hydrogen sulfide <=> Sulfite. Sulfite + 3 NADH + 3 H+ <=> Hydrogen sulfide + 3 NAD+ + 3 H2O (R10146). Catalysed by anaerobic sulfite reductase subunit C: asrC; anaerobic sulfite reductase subunit A: asrA; anaerobic sulfite reductase subunit B: asrB.
  D-Glucose 1-phosphate <=> UDP-glucose. UTP + D-Glucose 1-phosphate <=> Diphosphate + UDP-glucose (R00289, EC 2.7.7.9). Catalysed by UTP--glucose-1-phosphate uridylyltransferase: galU (H9Q80_01770).
  D-Fructose 1-phosphate <=> Glycerone phosphate. D-Fructose 1-phosphate <=> Glycerone phosphate + D-Glyceraldehyde (R02568, EC 4.1.2.13). Catalysed by fructose-bisphosphate aldolase, class I: H9Q80_08510; fructose-bisphosphate aldolase, class II: fba, H9Q80_04850.
  beta-D-Glucose <=> beta-D-Glucose 6-phosphate. ATP + beta-D-Glucose <=> ADP + beta-D-Glucose 6-phosphate (R01600, EC 2.7.1.2). Catalysed by glucokinase: H9Q80_15125.
  alpha-D-Glucose <=> alpha-D-Glucose 6-phosphate. ATP + alpha-D-Glucose <=> ADP + alpha-D-Glucose 6-phosphate (R01786, EC 2.7.1.2). Catalysed by glucokinase: H9Q80_15125.
  D-Glucose 1-phosphate <=> alpha-D-Glucose 6-phosphate (R00959, EC 5.4.2.2). Catalysed by phosphoglucomutase: H9Q80_00680.
  Butanoyl-CoA <=> Crotonoyl-CoA. Butanoyl-CoA + FAD <=> FADH2 + Crotonoyl-CoA (R01175, EC 1.3.8.1). Catalysed by butyryl-CoA dehydrogenase: H9Q80_17960.
  L-Homoserine <=> O-Phospho-L-homoserine. ATP + L-Homoserine <=> ADP + O-Phospho-L-homoserine (R01771, EC 2.7.1.39). Catalysed by homoserine kinase: H9Q80_10645.
  O-Phospho-L-homoserine <=> L-Threonine. O-Phospho-L-homoserine + H2O <=> L-Threonine + Orthophosphate (R01466, EC 4.2.3.1). Catalysed by threonine synthase: H9Q80_10650.
  L-Threonine <=> Glycine. L-Threonine <=> Glycine + Acetaldehyde (R00751, EC 4.1.2.48). Catalysed by threonine aldolase: H9Q80_17925.
  L-Homoserine <=> L-Aspartate 4-semialdehyde. L-Homoserine + NAD+ <=> L-Aspartate 4-semialdehyde + NADH + H+ (R01773, EC 1.1.1.3). Catalysed by homoserine dehydrogenase: H9Q80_10655.
  L-Homoserine <=> L-Aspartate 4-semialdehyde. L-Homoserine + NADP+ <=> L-Aspartate 4-semialdehyde + NADPH + H+ (R01775, EC 1.1.1.3). Catalysed by homoserine dehydrogenase: H9Q80_10655.
  L-Homoserine <=> O-Succinyl-L-homoserine. Succinyl-CoA + L-Homoserine <=> CoA + O-Succinyl-L-homoserine (R01777, EC 2.3.1.46). Catalysed by homoserine O-succinyltransferase/O-acetyltransferase: H9Q80_18010.
  L-Rhamnose <=> L-Rhamnulose (R02437, EC 5.3.1.14). Catalysed by L-rhamnose isomerase: H9Q80_10250.
  L-Rhamnulose <=> L-Rhamnulose 1-phosphate. ATP + L-Rhamnulose <=> ADP + L-Rhamnulose 1-phosphate (R03014, EC 2.7.1.5). Catalysed by rhamnulokinase: rhaB (H9Q80_10245).
  L-Rhamnulose 1-phosphate <=> (S)-Lactaldehyde + Glycerone phosphate. L-Rhamnulose 1-phosphate <=> Glycerone phosphate + (S)-Lactaldehyde (R02263, EC 4.1.2.19). Catalysed by rhamnulose-1-phosphate aldolase: rhaD (H9Q80_07770), rhaD (H9Q80_10255).
  (S)-Lactate <=> Pyruvate. (S)-Lactate + NAD+ <=> Pyruvate + NADH + H+ (R00703, EC 1.1.1.27). Catalysed by L-lactate dehydrogenase: H9Q80_09410, H9Q80_10705, H9Q80_11960.
  N-Succinyl-LL-2,6-diaminoheptanedioate <=> LL-2,6-Diaminoheptanedioate. N-Succinyl-LL-2,6-diaminoheptanedioate + H2O <=> Succinate + LL-2,6-Diaminoheptanedioate (R02734, EC 3.5.1.18). Catalysed by succinyl-diaminopimelate desuccinylase: pepV (H9Q80_17805).
  meso-2,6-Diaminoheptanedioate <=> L-Lysine. meso-2,6-Diaminoheptanedioate <=> L-Lysine + CO2 (R00451, EC 4.1.1.20). Catalysed by diaminopimelate decarboxylase: lysA (H9Q80_08400).
  D-Fructose <=> D-Fructose 1-phosphate. Protein N(pi)-phospho-L-histidine + D-Fructose <=> Protein histidine + D-Fructose 1-phosphate (R03232, EC 2.7.1.202). Catalysed by fructose PTS system EIIA component: H9Q80_04865; fructose PTS system EIIB component: H9Q80_04860; fructose PTS system EIIBC or EIIC component: H9Q80_04855.
  D-Allose 6-phosphate <=> D-Allulose 6-phosphate (R09030, EC 5.3.1.6). Catalysed by ribose 5-phosphate isomerase B: rpiB.
  2-Aminoethylphosphonate <=> Phosphonoacetaldehyde. 2-Aminoethylphosphonate + Pyruvate <=> Phosphonoacetaldehyde + L-Alanine (R04152, EC 2.6.1.37). Catalysed by 2-aminoethylphosphonate-pyruvate transaminase: phnW (H9Q80_18770).
  O-Phospho-L-serine <=> 3-Phosphonooxypyruvate. O-Phospho-L-serine + 2-Oxoglutarate <=> 3-Phosphonooxypyruvate + L-Glutamate (R04173, EC 2.6.1.52). Catalysed by phosphoserine aminotransferase: serC (H9Q80_03590), serC (H9Q80_11325).
  2,3,4,5-Tetrahydrodipicolinate <=> (2S,4S)-4-Hydroxy-2,3,4,5-tetrahydrodipicolinate. 2,3,4,5-Tetrahydrodipicolinate + NAD+ + H2O <=> (2S,4S)-4-Hydroxy-2,3,4,5-tetrahydrodipicolinate + NADH + H+ (R04198, EC 1.17.1.8). Catalysed by 4-hydroxy-tetrahydrodipicolinate reductase: dapB (H9Q80_08385).
  2,3,4,5-Tetrahydrodipicolinate <=> (2S,4S)-4-Hydroxy-2,3,4,5-tetrahydrodipicolinate. 2,3,4,5-Tetrahydrodipicolinate + NADP+ + H2O <=> (2S,4S)-4-Hydroxy-2,3,4,5-tetrahydrodipicolinate + NADPH + H+ (R04199, EC 1.17.1.8). Catalysed by 4-hydroxy-tetrahydrodipicolinate reductase: dapB.
  N-Succinyl-LL-2,6-diaminoheptanedioate <=> N-Succinyl-2-L-amino-6-oxoheptanedioate. N-Succinyl-LL-2,6-diaminoheptanedioate + 2-Oxoglutarate <=> N-Succinyl-2-L-amino-6-oxoheptanedioate + L-Glutamate (R04475, EC 2.6.1.17). Catalysed by acetylornithine/N-succinyldiaminopimelate aminotransferase: H9Q80_17870.
  Chloroacetaldehyde <=> Chloroacetic acid. Chloroacetaldehyde + NAD+ + H2O <=> Chloroacetic acid + NADH + H+ (R05286, EC 1.2.1.3). Catalysed by aldehyde dehydrogenase (NAD+): H9Q80_13880.
  Chloroacetic acid <=> Glycolate. Chloroacetic acid + H2O <=> Glycolate + Hydrochloric acid (R05287, EC 3.8.1.2). Catalysed by 2-haloacid dehalogenase: H9Q80_10965.
  trans-3-Chloroallyl aldehyde <=> trans-3-Chloroacrylic acid. trans-3-Chloroallyl aldehyde + H2O <=> trans-3-Chloroacrylic acid + 2 H+ (R05237, EC 1.2.1.3). Catalysed by aldehyde dehydrogenase (NAD+): H9Q80_13880.
  cis-3-Chloroallyl aldehyde <=> cis-3-Chloroacrylic acid. cis-3-Chloroallyl aldehyde + H2O <=> cis-3-Chloroacrylic acid + 2 H+ (R05238, EC 1.2.1.3). Catalysed by aldehyde dehydrogenase (NAD+): H9Q80_13880.
  Phenylpropanoate <=> trans-Cinnamate. Phenylpropanoate + NAD+ <=> trans-Cinnamate + NADH + H+ (R02252, EC 1.3.1.31). Catalysed by 2-enoate reductase: H9Q80_05845, H9Q80_12315.
  Lactoyl-CoA <=> (S)-Lactate. Lactoyl-CoA + Acetate <=> (S)-Lactate + Acetyl-CoA (R05508, EC 2.8.3.1). Catalysed by propionate CoA-transferase: H9Q80_17935.
  D-Mannonate <=> 2-Dehydro-3-deoxy-D-gluconate. D-Mannonate <=> 2-Dehydro-3-deoxy-D-gluconate + H2O (R05606, EC 4.2.1.8). Catalysed by mannonate dehydratase: uxuA (H9Q80_04900).
  scyllo-Inositol <=> 2,4,6/3,5-Pentahydroxycyclohexanone. scyllo-Inositol + NADP+ <=> 2,4,6/3,5-Pentahydroxycyclohexanone + NADPH + H+ (R09954, EC 1.1.1.-). Catalysed by scyllo-inositol 2-dehydrogenase (NADP+): H9Q80_07270.

Modules complete in this genome:
  Phosphate acetyltransferase-acetate kinase pathway, acetyl-CoA => acetate (M00579)

Related pathways:
  Glycolysis / Gluconeogenesis; Citrate cycle (TCA cycle); Pentose phosphate pathway; Fructose and mannose metabolism; Ascorbate and aldarate metabolism; Purine metabolism; Glycine, serine and threonine metabolism; Lysine biosynthesis; Lysine degradation; Phenylalanine metabolism; Benzoate degradation; Phosphonate and phosphinate metabolism; Inositol phosphate metabolism; Pyruvate metabolism; Chloroalkane and chloroalkene degradation; Glyoxylate and dicarboxylate metabolism; Methane metabolism; Carbon fixation by Calvin cycle; Other carbon fixation pathways; Vitamin B6 metabolism; Nicotinate and nicotinamide metabolism; Nitrogen metabolism; Sulfur metabolism
